# Valine, leucine and isoleucine biosynthesis - Bacillus subtilis subsp. subtilis OH 131.1
KEGG pathway bsus00290
Organism: Bacillus subtilis subsp. subtilis OH 131.1 (Prokaryotes > Bacteria > Bacilli > Bacillus)
The steps and any description are KEGG's general ones. This genome's genes are matched to them by orthology.
Class: Metabolism > Amino acid metabolism

## Valine/isoleucine biosynthesis, pyruvate => valine / 2-oxobutanoate => isoleucine (module M00019, complete in this genome)
Step 1: Pyruvate => (S)-2-Acetolactate. (S)-2-Acetolactate + CO2 <=> 2 Pyruvate (R00226, EC 2.2.1.6). Catalysed by acetolactate synthase I/II/III large subunit: Q433_15285, Q433_19745; acetolactate synthase I/III small subunit: Q433_15280.
Step 2: (S)-2-Acetolactate <=> 3-Hydroxy-3-methyl-2-oxobutanoic acid (R05071, EC 1.1.1.86). Catalysed by ketol-acid reductoisomerase: Q433_15275.
Step 3: 3-Hydroxy-3-methyl-2-oxobutanoic acid <=> (R)-2,3-Dihydroxy-3-methylbutanoate. (R)-2,3-Dihydroxy-3-methylbutanoate + NADP+ <=> 3-Hydroxy-3-methyl-2-oxobutanoic acid + NADPH + H+ (R04440, EC 1.1.1.86). Catalysed by ketol-acid reductoisomerase: Q433_15275.
Alternative to steps 2-3: (S)-2-Acetolactate => (R)-2,3-Dihydroxy-3-methylbutanoate. (R)-2,3-Dihydroxy-3-methylbutanoate + NADP+ <=> (S)-2-Acetolactate + NADPH + H+ (R04439, EC 1.1.1.86). Catalysed by ketol-acid reductoisomerase: Q433_15275.
Step 4: (R)-2,3-Dihydroxy-3-methylbutanoate => 3-Methyl-2-oxobutanoic acid. (R)-2,3-Dihydroxy-3-methylbutanoate <=> 3-Methyl-2-oxobutanoic acid + H2O (R04441, EC 4.2.1.9). Catalysed by dihydroxy-acid dehydratase: Q433_11905.
Step 5: 3-Methyl-2-oxobutanoic acid => L-Valine. L-Valine + 2-Oxoglutarate <=> 3-Methyl-2-oxobutanoic acid + L-Glutamate (R01214, EC 2.6.1.42). Catalysed by branched-chain amino acid aminotransferase: Q433_01460, Q433_21255.
Step 6: New starting compound: 2-Oxobutanoate => (S)-2-Aceto-2-hydroxybutanoate. Pyruvate + 2-Oxobutanoate <=> (S)-2-Aceto-2-hydroxybutanoate + CO2 (R08648, EC 2.2.1.6). Catalysed by acetolactate synthase I/II/III large subunit: Q433_15285, Q433_19745; acetolactate synthase I/III small subunit: Q433_15280.
Step 7: (S)-2-Aceto-2-hydroxybutanoate <=> (R)-3-Hydroxy-3-methyl-2-oxopentanoate (R05069, EC 1.1.1.86). Catalysed by ketol-acid reductoisomerase: Q433_15275.
Step 8: (R)-3-Hydroxy-3-methyl-2-oxopentanoate <=> (R)-2,3-Dihydroxy-3-methylpentanoate. (R)-2,3-Dihydroxy-3-methylpentanoate + NADP+ <=> (R)-3-Hydroxy-3-methyl-2-oxopentanoate + NADPH + H+ (R05068, EC 1.1.1.86). Catalysed by ketol-acid reductoisomerase: Q433_15275.
Step 9: (R)-2,3-Dihydroxy-3-methylpentanoate => (S)-3-Methyl-2-oxopentanoic acid. (R)-2,3-Dihydroxy-3-methylpentanoate <=> (S)-3-Methyl-2-oxopentanoic acid + H2O (R05070, EC 4.2.1.9). Catalysed by dihydroxy-acid dehydratase: Q433_11905.
Step 10: (S)-3-Methyl-2-oxopentanoic acid => L-Isoleucine. L-Isoleucine + 2-Oxoglutarate <=> (S)-3-Methyl-2-oxopentanoic acid + L-Glutamate (R02199, EC 2.6.1.42). Catalysed by branched-chain amino acid aminotransferase: Q433_01460, Q433_21255.

## Leucine biosynthesis, 2-oxoisovalerate => 2-oxoisocaproate (module M00432, complete in this genome)
Step 1: 3-Methyl-2-oxobutanoic acid + Acetyl-CoA => alpha-Isopropylmalate. alpha-Isopropylmalate + CoA <=> Acetyl-CoA + 3-Methyl-2-oxobutanoic acid + H2O (R01213, EC 2.3.3.13). Catalysed by 2-isopropylmalate synthase: Q433_15270.
Step 2: alpha-Isopropylmalate <=> (2R,3S)-3-Isopropylmalate. alpha-Isopropylmalate <=> 2-Isopropylmaleate + H2O (R03968, EC 4.2.1.33). Catalysed by 3-isopropylmalate/(R)-2-methylmalate dehydratase large subunit: Q433_15260; 3-isopropylmalate/(R)-2-methylmalate dehydratase small subunit: Q433_15255. Then: (2R,3S)-3-Isopropylmalate <=> 2-Isopropylmaleate + H2O (R04001, EC 4.2.1.33). Catalysed by 3-isopropylmalate/(R)-2-methylmalate dehydratase large subunit: Q433_15260; 3-isopropylmalate/(R)-2-methylmalate dehydratase small subunit: Q433_15255.
Step 3: (2R,3S)-3-Isopropylmalate => 4-Methyl-2-oxopentanoate. (2R,3S)-3-Isopropylmalate + NAD+ <=> (2S)-2-Isopropyl-3-oxosuccinate + NADH + H+ (R04426, EC 1.1.1.85). Catalysed by 3-isopropylmalate dehydrogenase: Q433_15265. Then: 4-Methyl-2-oxopentanoate + CO2 <=> (2S)-2-Isopropyl-3-oxosuccinate (R01652). Non-enzymatic.

## Isoleucine biosynthesis, pyruvate => 2-oxobutanoate (module M00535, partly present)
Step 1: Pyruvate => (R)-2-Methylmalate. Reaction R07399. No gene is listed for this step.
Step 2: (R)-2-Methylmalate => 2-Methylmaleate. (R)-2-Methylmalate <=> 2-Methylmaleate + H2O (R03896, EC 4.2.1.35). Catalysed by 3-isopropylmalate/(R)-2-methylmalate dehydratase large subunit: Q433_15260; 3-isopropylmalate/(R)-2-methylmalate dehydratase small subunit: Q433_15255.
Step 3: 2-Methylmaleate => D-erythro-3-Methylmalate. 2-Methylmaleate + H2O <=> D-erythro-3-Methylmalate (R03898, EC 4.2.1.35). Catalysed by 3-isopropylmalate/(R)-2-methylmalate dehydratase large subunit: Q433_15260; 3-isopropylmalate/(R)-2-methylmalate dehydratase small subunit: Q433_15255.
Step 4: D-erythro-3-Methylmalate => 2-Oxobutanoate. 2-Oxobutanoate + CO2 + NADH + H+ <=> D-erythro-3-Methylmalate + NAD+ (R00994, EC 1.1.1.85). Catalysed by 3-isopropylmalate dehydrogenase: Q433_15265.

## Further reactions
L-Threonine => 2-Oxobutanoate. L-Threonine <=> 2-Oxobutanoate + Ammonia (R00996, EC 4.3.1.19). Catalysed by threonine dehydratase: Q433_11850.
3-Methyl-2-oxobutanoic acid => L-Valine. L-Valine + H2O + NAD+ <=> 3-Methyl-2-oxobutanoic acid + Ammonia + NADH + H+ (R01434, EC 1.4.1.9). Catalysed by leucine dehydrogenase: Q433_13165.
(S)-3-Methyl-2-oxopentanoic acid => L-Isoleucine. L-Isoleucine + NAD+ + H2O <=> (S)-3-Methyl-2-oxopentanoic acid + Ammonia + NADH + H+ (R02196, EC 1.4.1.9). Catalysed by leucine dehydrogenase: Q433_13165.
L-Leucine <=> 4-Methyl-2-oxopentanoate. L-Leucine + H2O + NAD+ <=> 4-Methyl-2-oxopentanoate + Ammonia + NADH + H+ (R01088, EC 1.4.1.9). Catalysed by leucine dehydrogenase: Q433_13165.
L-Leucine <=> 4-Methyl-2-oxopentanoate. L-Leucine + 2-Oxoglutarate <=> 4-Methyl-2-oxopentanoate + L-Glutamate (R01090, EC 2.6.1.42). Catalysed by branched-chain amino acid aminotransferase: Q433_01460, Q433_21255.

## Modules complete in this genome
Valine/isoleucine biosynthesis, pyruvate => valine / 2-oxobutanoate => isoleucine (M00019)
Isoleucine biosynthesis, threonine => 2-oxobutanoate => isoleucine (M00570)
Leucine biosynthesis, 2-oxoisovalerate => 2-oxoisocaproate (M00432)
